bin60.mdl (vicru93/Community-scale-metabolic-modelling-in-AD): Alternate Carbon Metabolism
Organism: an organism or community that the file does not name
8 reactions and 8 genes.
The model file names no subsystems; reactions are grouped by the subsystem or pathway that their identifiers have in BiGG, VMH, KEGG or MetaCyc, so a group may be only a fragment of its pathway.

- H2O + LACT <-> D-Glucose + Galactose in the cytosol. Lactose galactohydrolase (EC 3.2.1.23, 3.2.1.108), encoded by bin60.fa_assembly.RAST.CDS.2939 and bin60.fa_assembly.RAST.CDS.2939_mRNA.
- D-mannose-6-phosphate <-> D-fructose-6-phosphate in the cytosol. D-mannose-6-phosphate aldose-ketose-isomerase (EC 5.3.1.8), encoded by bin60.fa_assembly.RAST.CDS.601.
- Glycolate + Ubiquinone-8 -> Glyoxalate + Ubiquinol-8 in the cytosol. Glycolate oxidase, encoded by bin60.fa_assembly.RAST.CDS.2252.
- H2O + Glycerone-phosphate -> Phosphate + Glycerone in the cytosol. Glycerone phosphate phosphohydrolase (alkaline optimum) (EC 3.1.3.1, 3.1.3.2), encoded by bin60.fa_assembly.RAST.CDS.1340 and bin60.fa_assembly.RAST.CDS.1340_mRNA.
- Glycolate + Menaquinone 8 -> Glyoxalate + Menaquinol 8 in the cytosol. Glycolate oxidase, encoded by bin60.fa_assembly.RAST.CDS.2252.
- Phosphate + Maltohexaose <-> Glucose-1-phosphate + Maltopentaose in the cytosol. Maltodextrin phosphorylase (maltohexaose), encoded by bin60.fa_assembly.RAST.CDS.1411 and bin60.fa_assembly.RAST.CDS.1411_mRNA.
- Phosphate + Maltopentaose <-> Glucose-1-phosphate + Maltotetraose in the cytosol. Maltodextrin phosphorylase (maltopentaose), encoded by bin60.fa_assembly.RAST.CDS.1411 and bin60.fa_assembly.RAST.CDS.1411_mRNA.
- Glycolate + 2-Demethylmenaquinone 8 -> Glyoxalate + 2-Demethylmenaquinol 8 in the cytosol. Glycolate oxidase, encoded by bin60.fa_assembly.RAST.CDS.2252.

Genes: bin60.fa_assembly.RAST.CDS.2939, bin60.fa_assembly.RAST.CDS.2939_mRNA, bin60.fa_assembly.RAST.CDS.1411, bin60.fa_assembly.RAST.CDS.1411_mRNA, bin60.fa_assembly.RAST.CDS.601, bin60.fa_assembly.RAST.CDS.2252, bin60.fa_assembly.RAST.CDS.1340, bin60.fa_assembly.RAST.CDS.1340_mRNA